Cardiolipin Biosynthesis CL(i-13:0/18:2(9Z,11Z)/a-15:0/i-21:0)[rac] (SMP0407465)

Organism: Mus musculus
Category: Metabolite Pathway / Metabolic

Summary:
Cardiolipin (CL) is an important component of the inner mitochondrial membrane where it constitutes about 20% of the total lipid composition. It is essential for the optimal function of numerous enzymes that are involved in mitochondrial energy metabolism (Wikipedia). Cardiolipin biosynthesis occurs mainly in the mitochondria, but there also exists an alternative synthesis route for CDP-diacylglycerol that takes place in the endoplasmic reticulum. This second route may supplement this pathway. All membrane-localized enzymes are coloured dark green in the image. First, dihydroxyacetone phosphate (or glycerone phosphate) from glycolysis is used by the cytosolic enzyme glycerol-3-phosphate dehydrogenase [NAD(+)] to synthesize sn-glycerol 3-phosphate. Second, the mitochondrial outer membrane enzyme glycerol-3-phosphate acyltransferase esterifies an acyl-group to the sn-1 position of sn-glycerol 3-phosphate to form 1-acyl-sn-glycerol 3-phosphate (lysophosphatidic acid or LPA). Third, the enzyme 1-acyl-sn-glycerol-3-phosphate acyltransferase converts LPA into phosphatidic acid (PA or 1,2-diacyl-sn-glycerol 3-phosphate) by esterifying an acyl-group to the sn-2 position of the glycerol backbone. PA is then transferred to the inner mitochondrial membrane to continue cardiolipin synthesis. Fourth, magnesium-dependent phosphatidate cytidylyltransferase catalyzes the conversion of PA into CDP-diacylglycerol. Fifth, CDP-diacylglycerol--glycerol-3-phosphate 3-phosphatidyltransferase synthesizes phosphatidylglycerophosphate (PGP). Sixth, phosphatidylglycerophosphatase and protein-tyrosine phosphatase dephosphorylates PGP to form phosphatidylglycerol (PG). Last, cardiolipin synthase catalyzes the synthesis of cardiolipin by transferring a phosphatidyl group from a second CDP-diacylglycerol to PG. It requires a divalent metal cation cofactor.

References:
PMID 3027100, PMID 3755721, PMID 3015943, PMID 1721057, PMID 16682971, PMID 16141072